# Carbon fixation in photosynthetic organisms - Methanobrevibacter sp. TLL-48-HuF1
KEGG pathway metv00710
Organism: Methanobrevibacter sp. TLL-48-HuF1 (Prokaryotes > Archaea > Methanobacteriota > Methanobrevibacter)
Derived from the reference map by orthology, which does not show that the pathway is active here.
Class: Metabolism > Energy metabolism

## Reactions
3-Phospho-D-glycerate => 3-Phospho-D-glyceroyl phosphate. ATP + 3-Phospho-D-glycerate <=> ADP + 3-Phospho-D-glyceroyl phosphate (R01512, EC 2.7.2.3). Catalysed by phosphoglycerate kinase: K4897_06885.
3-Phospho-D-glyceroyl phosphate => D-Glyceraldehyde 3-phosphate. D-Glyceraldehyde 3-phosphate + Orthophosphate + NAD+ <=> 3-Phospho-D-glyceroyl phosphate + NADH + H+ (R01061, EC 1.2.1.59). Catalysed by glyceraldehyde-3-phosphate dehydrogenase (NAD(P)+) (phosphorylating): K4897_06665.
3-Phospho-D-glyceroyl phosphate => D-Glyceraldehyde 3-phosphate. D-Glyceraldehyde 3-phosphate + Orthophosphate + NADP+ <=> 3-Phospho-D-glyceroyl phosphate + NADPH + H+ (R01063, EC 1.2.1.59). Catalysed by glyceraldehyde-3-phosphate dehydrogenase (NAD(P)+) (phosphorylating): K4897_06665.
D-Glyceraldehyde 3-phosphate <=> Glycerone phosphate (R01015, EC 5.3.1.1). Catalysed by triosephosphate isomerase (TIM): tpiA (K4897_06880).
D-Ribose 5-phosphate <=> D-Ribulose 5-phosphate (R01056, EC 5.3.1.6). Catalysed by ribose 5-phosphate isomerase A: rpiA (K4897_01915).
